De Novo Triacylglycerol Biosynthesis TG(15:0/20:4(8Z,11Z,14Z,17Z)/18:1(9Z)) (SMP0017519, PW018394)

Organism: Homo sapiens
Category: Metabolite Pathway / Metabolic

Description:
A triglyceride (TG, triacylglycerol, TAG, or triacylglyceride) is an ester derived from glycerol and three fatty acids. Triglycerides are the main constituents of body fat in humans and other animals, as well as vegetable fat. They are also present in the blood to enable the bidirectional transference of adipose fat and blood glucose from the liver, and are a major component of human skin oils. (Wikipedia) De novo biosynthesis of triglycerides is also known as the phosphatidic acid pathway, and it is mainly associated with the liver and adipose tissue. All membrane-localized enzymes are coloured dark green in the image. First, dihydroxyacetone phosphate (or glycerone phosphate) from glycolysis is used by the cytosolic enzyme glycerol-3-phosphate dehydrogenase [NAD(+)] to synthesize sn-glycerol 3-phosphate. Second, the mitochondrial outer membrane enzyme glycerol-3-phosphate acyltransferase esterifies an acyl-group to the sn-1 position of sn-glycerol 3-phosphate to form 1-acyl-sn-glycerol 3-phosphate (lysophosphatidic acid or LPA). The next three steps are localized to the endoplasmic reticulum membrane. The enzyme 1-acyl-sn-glycerol-3-phosphate acyltransferase converts LPA into phosphatidic acid (1,2-diacyl-sn-glycerol 3-phosphate) by esterifying an acyl-group to the sn-2 position of the glycerol backbone. Next, magnesium-dependent phosphatidate phosphatase catalyzes the conversion of phosphatidic acid into diacylglycerol. Last, the enzyme diacylglycerol O-acyltransferase synthesizes triacylglycerol from diacylglycerol and a fatty acyl-CoA.

Proteins:
Glycerol-3-phosphate acyltransferase 1, mitochondrial (GPAM, Q9HCL2); Glycerol-3-phosphate dehydrogenase [NAD(+)], cytoplasmic (GPD1, P21695); 1-acyl-sn-glycerol-3-phosphate acyltransferase alpha (AGPAT1, Q99943); Diacylglycerol O-acyltransferase 1 (DGAT1, O75907); Phosphatidate phosphatase LPIN1 (LPIN1, Q14693)

Metabolites:
Coenzyme A; DG(15:0/20:4(8Z,11Z,14Z,17Z)/0:0); Dihydroxyacetone phosphate; Eicosatetraenoyl-CoA; Glycerol 3-phosphate; Hydrogen Ion; LPA(15:0/0:0); NAD; NADH; Oleoyl-CoA; PA(15:0/20:4(8Z,11Z,14Z,17Z)); Pentadecanoyl-CoA; Phosphate; TG(15:0/20:4(8Z,11Z,14Z,17Z)/18:1(9Z)); Water

Reactions:
1. NADH + Dihydroxyacetone phosphate + Hydrogen Ion => NAD + Glycerol 3-phosphate; catalysed by Glycerol-3-phosphate dehydrogenase [NAD(+)], cytoplasmic (GPD1)
2. Pentadecanoyl-CoA + Glycerol 3-phosphate => Coenzyme A + LPA(15:0/0:0); catalysed by Glycerol-3-phosphate acyltransferase 1, mitochondrial (GPAM)
3. LPA(15:0/0:0) + Eicosatetraenoyl-CoA => Coenzyme A + PA(15:0/20:4(8Z,11Z,14Z,17Z)); catalysed by 1-acyl-sn-glycerol-3-phosphate acyltransferase alpha (AGPAT1)
4. Water + PA(15:0/20:4(8Z,11Z,14Z,17Z)) => DG(15:0/20:4(8Z,11Z,14Z,17Z)/0:0) + Phosphate; catalysed by Phosphatidate phosphatase LPIN1 (LPIN1)
5. DG(15:0/20:4(8Z,11Z,14Z,17Z)/0:0) + Oleoyl-CoA => Coenzyme A + TG(15:0/20:4(8Z,11Z,14Z,17Z)/18:1(9Z)); catalysed by Diacylglycerol O-acyltransferase 1 (DGAT1)

Linked pathways:
Glycolysis via Dihydroxyacetone phosphate

References:
PMID 18238778, PMID 21873652, PMID 16214399, PMID 8944226, PMID 24549054, PMID 7772607, PMID 14702039, PMID 17974005